EMBL GEMs Butyrivibrio proteoclasticus B316: Valine, leucine, and isoleucine metabolism
Organism: Butyrivibrio proteoclasticus B316
15 reactions and 14 genes.
The model file names no subsystems; reactions are grouped by the subsystem or pathway that their identifiers have in BiGG, VMH, KEGG or MetaCyc, so a group may be only a fragment of its pathway.

1. Acetolactate synthase, EC 2.2.1.6
   H+ + 2 Pyruvate → (S)-2-Acetolactate + CO2  (cytosol)
   Genes: WP_013280561.1 or WP_013280731.1 or (WP_013280562.1 and WP_013280731.1) or (WP_013280562.1 and WP_013281895.1) or (WP_013280731.1 and WP_013280896.1) or (WP_013280731.1 and WP_013281049.1)

2. Ketol-acid reductoisomerase (2,3-dihydroxy-3-methylbutanoate), EC 1.1.1.86
   (R)-2,3-Dihydroxy-3-methylbutanoate + Nicotinamide adenine dinucleotide phosphate ⇌ (S)-2-Acetolactate + H+ + Nicotinamide adenine dinucleotide phosphate - reduced  (cytosol)
   Genes: WP_013281048.1

3. Dihydroxy-acid dehydratase (2,3-dihydroxy-3-methylbutanoate), EC 4.2.1.9
   (R)-2,3-Dihydroxy-3-methylbutanoate → 3-Methyl-2-oxobutanoate + H2O  (cytosol)
   Genes: WP_013280730.1

4. 2-isopropylmalate synthase, EC 2.3.3.13
   3-Methyl-2-oxobutanoate + Acetyl-CoA + H2O → 3-Carboxy-3-hydroxy-4-methylpentanoate + Coenzyme A + H+  (cytosol)
   Genes: WP_013281641.1

5. 2-isopropylmalate hydratase, EC 4.2.1.33
   2-Isopropylmaleate + H2O ⇌ 3-Carboxy-3-hydroxy-4-methylpentanoate  (cytosol)
   Genes: WP_013281045.1 and WP_013281046.1

6. Valine transaminase, EC 2.6.1.6
   2-Oxoglutarate + L-Valine ⇌ 3-Methyl-2-oxobutanoate + L-Glutamate  (cytosol)
   Genes: WP_042256790.1

7. Isoleucine transaminase, EC 2.6.1.42
   2-Oxoglutarate + L-Isoleucine ⇌ (S)-3-Methyl-2-oxopentanoate + L-Glutamate  (cytosol)
   Genes: WP_042256790.1

8. Leucine transaminase, EC 2.6.1.67
   2-Oxoglutarate + L-Leucine ⇌ 4-Methyl-2-oxopentanoate + L-Glutamate  (cytosol)
   Genes: WP_042256790.1

9. 3-isopropylmalate dehydrogenase, EC 1.1.1.85
   3-Carboxy-2-hydroxy-4-methylpentanoate + Nicotinamide adenine dinucleotide → 3-Carboxy-4-methyl-2-oxopentanoate + H+ + Nicotinamide adenine dinucleotide - reduced  (cytosol)
   Genes: WP_013280728.1

10. 2-Oxo-4-methyl-3-carboxypentanoate decarboxylation, EC 1.1.1.85
   3-Carboxy-4-methyl-2-oxopentanoate + H+ → 4-Methyl-2-oxopentanoate + CO2  (cytosol)
   Genes: WP_013280728.1 (can also be spontaneous)

11. 3-isopropylmalate dehydratase, EC 4.2.1.33
   3-Carboxy-2-hydroxy-4-methylpentanoate ⇌ 2-Isopropylmaleate + H2O  (cytosol)
   Genes: WP_013281045.1 and WP_013281046.1

12. L-threonine deaminase, EC 4.3.1.19
   L-Threonine → 2-Oxobutanoate + Ammonium  (cytosol)
   Genes: WP_013280962.1

13. 2-aceto-2-hydroxybutanoate synthase, EC 2.2.1.6
   2-Oxobutanoate + H+ + Pyruvate → (S)-2-Aceto-2-hydroxybutanoate + CO2  (cytosol)
   Genes: (WP_013280561.1 and WP_013281049.1) or (WP_013280562.1 and WP_013280731.1) or (WP_013280562.1 and WP_013281895.1) or (WP_013280731.1 and WP_013280896.1) or (WP_013280731.1 and WP_013281049.1)

14. Ketol-acid reductoisomerase (2-Acetolactate), EC 1.1.1.86
   (S)-2-Aceto-2-hydroxybutanoate + H+ + Nicotinamide adenine dinucleotide phosphate - reduced ⇌ (R)-2,3-Dihydroxy-3-methylpentanoate + Nicotinamide adenine dinucleotide phosphate  (cytosol)
   Genes: WP_013281048.1

15. Dihydroxy-acid dehydratase (2,3-dihydroxy-3-methylpentanoate), EC 4.2.1.9
   (R)-2,3-Dihydroxy-3-methylpentanoate → (S)-3-Methyl-2-oxopentanoate + H2O  (cytosol)
   Genes: WP_013280730.1

Genes: WP_013280561.1, WP_013281049.1, WP_013280562.1, WP_013280731.1, WP_013281895.1, WP_013280896.1, WP_013280730.1, WP_042256790.1, WP_013280728.1, WP_013281045.1, WP_013281046.1, WP_013281641.1, WP_013281048.1, WP_013280962.1